H. lacustris strain haep (asaldivar93/haematococcus_lacustris): genome-scale metabolic model of an organism or community that the file does not name
File haep.xml in the GitHub repository asaldivar93/haematococcus_lacustris.

The model has 1252 reactions, 1448 metabolites and 315 genes. Metabolites by compartment: cytoplasm 624, chloroplast 435, mitochondrion 213, extracellular 77, glyoxysome 54, thylakoid 45.

Subsystems (reactions, genes):
- G_Glycerolipid metabolism: 138, 8
- G_Transport, chloroplast: 86, 14
- G_Transport, mitochondria: 79, 9
- G_Transport, extracellular: 59, 9
- G Exchange: 52, 0
- G_Purine metabolism: 47, 20
- G_Glycerophospholipid metabolism: 42, 6
- G_Biosynthesis of steroids: 34, 15
- G_Pyrimidine metabolism: 34, 11
- G_Porphyrin and chlorophyll metabolism: 28, 14
- G_Transport, glyoxysome: 27, 13
- G Demand: 26, 0
- G_Arginine and proline metabolism: 21, 11
- G_Fatty acid biosynthesis: 21, 5
- G_Transport, thylakoid lumen: 20, 1
- G_Carotenoid biosynthesis: 20, 9
- G_Propanoate metabolism: 18, 8
- G_Pyruvate metabolism: 17, 12
- G_Glycine, serine and threonine metabolism: 16, 12
- G_N-Glycan biosynthesis: 16, 8
- G_alpha-Linolenic acid metabolism: 15, 2
- G_Retinol metabolism: 14, 2
- G_Valine, leucine and isoleucine degradation: 14, 5
- G_Glycolysis / Gluconeogenesis: 13, 6
- G_Histidine metabolism: 13, 6
- G_Nicotinate and nicotinamide metabolism: 13, 6
- G_Ubiquinone and other terpenoid-quinone biosynthesis: 13, 5
- G_iRC1080:Glycerophospholipid metabolism: 13, 1
- G_Spectral decomposition: 12, 0
- G_Butanoate metabolism: 12, 8
- G_Fatty acid elongation in mitochondria: 12, 1
- G_Biosynthesis of unsaturated fatty acids: 9, 4
- G_Starch and sucrose metabolism: 9, 5
- G_Thiamine metabolism: 9, 3
- G_Galactose metabolism: 8, 2
- G_One carbon pool by folate: 8, 4
- G_Riboflavin metabolism: 8, 2
- G_Biotin metabolism: 8, 4
- G_Brassinosteroid biosynthesis: 8, 2
- G_beta-Alanine metabolism: 7, 5
- G_Carbon fixation: 7, 6
- G_Cysteine metabolism: 7, 3
- G_Fatty acid metabolism: 7, 1
- G_Folate biosynthesis: 7, 2
- G_Fructose and mannose metabolism: 7, 3
- G_Glyoxylate metabolism: 7, 6
- G_Inositol phosphate metabolism: 7, 4
- G_Pantothenate and CoA biosynthesis: 7, 5
- G Photosynthesis: 7, 3
- G_Selenoamino acid metabolism: 7, 4
- G_Valine, leucine and isoleucine biosynthesis: 7, 4
- G_Ascorbate and aldarate metabolism: 6, 4
- G_Glutamate metabolism: 6, 5
- G_Lysine biosynthesis: 6, 2
- G_Methionine metabolism: 6, 4
- G_Phenylalanine, tyrosine and tryptophan biosynthesis: 6, 5
- G_Amino sugar and nucleotide sugar metabolism: 5, 3
- G_Drug metabolism - cytochrome P450: 5, 1
- G_Glycolysis / Gluconeogenesis;Alanine and aspartate metabolism: 5, 3
- G_TCA cycle: 5, 3
- G_TCA cycle;CO2 fixation: 5, 4
- G_Cofactor recycling: 4, 2
- G_Arginine and proline metabolism;Urea cycle and metabolism of amino groups: 4, 3
- G_Cysteine and methionine metabolism: 4, 2
- G_Glycolysis / Gluconeogenesis;Carbon fixation: 4, 2
- G_Nitrogen metabolism;Histidine metabolism: 4, 0
- G_Pentose phosphate pathway: 4, 3
- G_Sulfur metabolism: 4, 1
- G_Biosynthesis of Steroids: 4, 2
- G Biomass: 3, 0
- G_Alanine and aspartate metabolism: 3, 3
- G_Drug metabolism - other enzymes: 3, 3
- G_Glutathione metabolism: 3, 2
- G_Methionine metabolism;Urea cycle and metabolism of amino groups: 3, 2
- G_Oxidative phosphorylation: 3, 3
- G_Pentose phosphate pathway;Carbon fixation: 3, 2
- G_Polyamine metabolism: 3, 3
- G_Terpenoid backbone biosynthesis: 3, 2
- G_Vitamin B6 metabolism: 3, 3
- G_Glycine, serine and threonine metabolism;Cysteine and methionine metabolism: 3, 1
- G_Purine Metabolism: 3, 1
- G_Starch metabolism: 2, 1
- G_Alanine and aspartate metabolism;Nitrogen metabolism: 2, 1
- G_Glutamate metabolism;Nitrogen metabolism;Arginine and proline metabolism: 2, 0
- G_Methane metabolism: 2, 2
- G_Nitrogen metabolism: 2, 2
- G_Sphingolipid metabolism: 2, 1
- G_TCA cycle;Carbon fixation;CO2 fixation: 2, 2
- G_Tyrosine metabolism: 2, 1
- G_Lipoic acid metabolism: 2, 0
- G_Protein synthesis: 1, 0
- G_ATP maintenance: 1, 0
- G_beta-Alanine metabolism;Pyrimidine metabolism: 1, 1
- G_Cysteine metabolism;Sulfur metabolism: 1, 1
- G_Glutamate metabolism;Glutathione metabolism: 1, 1
- G_Glutamate metabolism;Nitrogen metabolism: 1, 0
- G_Glycolysis / Gluconeogenesis;Alanine and aspartate metabolism;Glycine, serine and threonine metabolism: 1, 1
- G_Glycolysis / Gluconeogenesis;Valine, leucine and isoleucine degradation: 1, 1
- G_Glyoxylate metabolism;CO2 fixation: 1, 1
- G_O-Glycan biosynthesis: 1, 1
- G_Pyruvate metabolism;CO2 fixation: 1, 0
- G_Starch and sucrose metabolism;Galactose metabolism: 1, 1
- G_Tryptophan metabolism: 1, 1
- G_Urea degradation: 1, 1
- G_Alanine and aspartate metabolism;Glutamate metabolism: 1, 1

Biomass reaction spectral decomposition of growth room: photon (380 to 750 nm, visible spectrum) [extracellular] => 4.11266e-05 photon (281 to 306 nm, UVB) [cytoplasm] + 0.0754123 photon (406 to 454 nm, indigo/blue) [thylakoid] + 0.117406 photon (378 to 482 nm, violet/blue) [thylakoid] + 0.0830332 photon (417 to 472 nm, indigo/blue) [chloroplast] + 0.20333 photon (608 to 666 nm, orange/red) [chloroplast] + 0.0570026 photon (659 to 684 nm, red) [thylakoid] + 0.0643077 photon (662 to 691 nm, red) [thylakoid] + 0.094128 Photon (451 to 526 nm, blue/green) [chloroplast]

Biomass reaction Biomass (autotrophic): 0.000504182 alpha-Carotene [chloroplast] + 0.135458 L-Alanine [cytoplasm] + 0.000100836 Antheraxanthin [thylakoid] + 0.0575939 L-Arabinose [cytoplasm] + 0.00110184 L-Arginine [cytoplasm] + 0.0965383 L-Asparagine [cytoplasm] + 0.0965383 L-Aspartate [cytoplasm] + 0.001185 2'-O-all-cis-5,9,12,15-octadecatetraenoyl-sulfoquinovosyldiacylglycerol (2'-18:4(5,9,12,15)/18:1(11Z)/16:0) [cytoplasm] + 0.012331 2'-O-all-cis-5,9,12,15-octadecatetraenoyl-sulfoquinovosyldiacylglycerol (2'-18:4(5,9,12,15)/18:1(9Z)/16:0) [cytoplasm] + 0.012331 2'-O-all-cis-5,9,12,15-octadecatetraenoyl-sulfoquinovosyldiacylglycerol (2'-18:4(5,9,12,15)/18:2(9Z,12Z)/16:0) [cytoplasm] + 0.012331 2'-O-all-cis-5,9,12,15-octadecatetraenoyl-sulfoquinovosyldiacylglycerol (2'-18:4(5,9,12,15)/18:3(9Z,12Z,15Z)/16:0) [cytoplasm] + 0.012331 2'-O-all-cis-5,9,12-octadecatrienoyl-sulfoquinovosyldiacylglycerol (2'-18:3(5,9,12)/18:1(11Z)/16:0) [cytoplasm] + 0.00979358 2'-O-all-cis-5,9,12-octadecatrienoyl-sulfoquinovosyldiacylglycerol (2'-18:3(5,9,12)/18:1(9Z)/16:0) [cytoplasm] + 0.00576127 2'-O-all-cis-5,9,12-octadecatrienoyl-sulfoquinovosyldiacylglycerol (2'-18:3(5,9,12)/18:2(9Z,12Z)/16:0) [cytoplasm] + 0.00603501 2'-O-all-cis-5,9,12-octadecatrienoyl-sulfoquinovosyldiacylglycerol (2'-18:3(5,9,12)/18:3(9Z,12Z,15Z)/16:0) [cytoplasm] + 39.24 ATP [cytoplasm] + 0.00141171 beta-Carotene [thylakoid] + 0.0100836 Chlorophyll a [thylakoid] + 0.0165469 Chlorophyll b [thylakoid] + 0.104206 CTP [cytoplasm] + 0.0190605 L-Cysteine [cytoplasm] + 0.00217969 dATP [cytoplasm] + 0.00387501 dCTP [cytoplasm] + 0.00844513 Digalactosyldiacylglycerol (1-(9Z)-octadecenoyl,2-hexadecanoyl, 18:1(9Z)/16:0) [chloroplast] + 0.00643997 Digalactosyldiacylglycerol (1-(9Z)-octadecenoyl,2-(7Z)-hexadecenoyl, 18:1(9Z)/16:1(7Z)) [chloroplast] + 0.00643997 Digalactosyldiacylglycerol (1-(9Z)-octadecenoyl,2-(9Z)-hexadecenoyl, 18:1(9Z)/16:1(9Z)) [chloroplast] + 0.00790866 Digalactosyldiacylglycerol (1-(9Z)-octadecenoyl,2-(7Z,10Z)-hexadecadienoyl, 18:1(9Z)/16:2(7Z,10Z)) [chloroplast] + 0.00592218 Digalactosyldiacylglycerol (1-(9Z)-octadecenoyl,2-(4Z,7Z,10Z)-hexadecatrienoyl, 18:1(9Z)/16:3(4Z,7Z,10Z)) [chloroplast] + 0.00592218 Digalactosyldiacylglycerol (1-(9Z)-octadecenoyl,2-(7Z,10Z,13Z)-hexadecatrienoyl, 18:1(9Z)/16:3(7Z,10Z,13Z)) [chloroplast] + 0.00447209 Digalactosyldiacylglycerol (1-(9Z,12Z)-octadecadienoyl,2-hexadecanoyl, 18:2(9Z,12Z)/16:0) [chloroplast] + 0.00246693 Digalactosyldiacylglycerol (1-(9Z,12Z)-octadecadienoyl,2-(7Z)-hexadecenoyl, 18:2(9Z,12Z)/16:1(7Z)) [chloroplast] + 0.00246693 Digalactosyldiacylglycerol (1-(9Z,12Z)-octadecadienoyl,2-(9Z)-hexadecenoyl, 18:2(9Z,12Z)/16:1(9Z)) [chloroplast] + 0.00393562 Digalactosyldiacylglycerol (1-(9Z,12Z)-octadecadienoyl,2-(7Z,10Z)-hexadecadienoyl, 18:2(9Z,12Z)/16:2(7Z,10Z)) [chloroplast] + 0.00194914 Digalactosyldiacylglycerol (1-(9Z,12Z)-octadecadienoyl,2-(4Z,7Z,10Z)-hexadecatrienoyl, 18:2(9Z,12Z)/16:3(4Z,7Z,10Z)) [chloroplast] + 0.00194914 Digalactosyldiacylglycerol (1-(9Z,12Z)-octadecadienoyl,2-(7Z,10Z,13Z)-hexadecatrienoyl, 18:2(9Z,12Z)/16:3(7Z,10Z,13Z)) [chloroplast] + 0.00487411 Digalactosyldiacylglycerol (1-(9Z,12Z,15Z)-octadecatrienoyl,2-hexadecanoyl, 18:3(9Z,12Z,15Z)/16:0) [chloroplast] + 0.00650571 Digalactosyldiacylglycerol (1-(9Z,12Z,15Z)-octadecatrienoyl,2-(7Z,10Z)-hexadecadienoyl, 18:3(9Z,12Z,15Z)/16:2(7Z,10Z)) [chloroplast] + 0.00451923 Digalactosyldiacylglycerol (1-(9Z,12Z,15Z)-octadecatrienoyl,2-(4Z,7Z,10Z)-hexadecatrienoyl, 18:3(9Z,12Z,15Z)/16:3(4Z,7Z,10Z)) [chloroplast] + 0.00451923 Digalactosyldiacylglycerol (1-(9Z,12Z,15Z)-octadecatrienoyl,2-(7Z,10Z,13Z)-hexadecatrienoyl, 18:3(9Z,12Z,15Z)/16:3(7Z,10Z,13Z)) [chloroplast] + 0.00387501 dGTP [cytoplasm] + 0.000201233 diacylglyceryl-N,N,N-trimethylhomoserine (18:1(9Z)/18:2(9Z,12Z)) [cytoplasm] + 0.000403535 diacylglyceryl-N,N,N-trimethylhomoserine (18:1(9Z)/18:3(5Z,9Z,12Z)) [cytoplasm] + 0.000269737 diacylglyceryl-N,N,N-trimethylhomoserine (18:1(9Z)/18:4(5Z,9Z,12Z,15Z)) [cytoplasm] + 7.45306e-05 diacylglyceryl-N,N,N-trimethylhomoserine (18:2(9Z,12Z)/18:1(11Z)) [cytoplasm] + 7.45306e-05 diacylglyceryl-N,N,N-trimethylhomoserine (18:2(9Z,12Z)/18:1(9Z)) [cytoplasm] + 0.00040353 diacylglyceryl-N,N,N-trimethylhomoserine (18:2(9Z,12Z)/18:2(9Z,12Z)) [cytoplasm] + 0.00161842 diacylglyceryl-N,N,N-trimethylhomoserine (18:2(9Z,12Z)/18:3(5Z,9Z,12Z)) [cytoplasm] + 7.5126e-05 diacylglyceryl-N,N,N-trimethylhomoserine (18:2(9Z,12Z)/18:4(5Z,9Z,12Z,15Z)) [cytoplasm] + 0.000336279 diacylglyceryl-N,N,N-trimethylhomoserine (18:3(9Z,12Z,15Z)/18:1(11Z)) [cytoplasm] + 0.000336279 diacylglyceryl-N,N,N-trimethylhomoserine (18:3(9Z,12Z,15Z)/18:1(9Z)) [cytoplasm] + 0.00108183 diacylglyceryl-N,N,N-trimethylhomoserine (18:3(9Z,12Z,15Z)/18:3(5Z,9Z,12Z)) [cytoplasm] + 0.000406767 diacylglyceryl-N,N,N-trimethylhomoserine (18:3(9Z,12Z,15Z)/18:4(5Z,9Z,12Z,15Z)) [cytoplasm] + 0.00217969 dTTP [cytoplasm] + 0.160831 D-Galactose [cytoplasm] + 1.42734 alpha-D-glucose [cytoplasm] + 0.0413095 L-Glutamine [cytoplasm] + 0.122168 L-Glutamate [cytoplasm] + 0.11809 Glycine [cytoplasm] + 0.104206 GTP [cytoplasm] + 29.89 H2O [cytoplasm] + 0.018079 L-Histidine [cytoplasm] + 0.0434119 L-Isoleucine [cytoplasm] + 0.104537 L-Leucine [cytoplasm] + 0.000655436 Loroxanthin [thylakoid] + 0.00126045 Lutein [thylakoid] + 0.0611469 L-Lysine [cytoplasm] + 0.109065 D-Mannose [cytoplasm] + 0.0237197 L-Methionine [cytoplasm] + 0.00433865 Monogalactosyldiacylglycerol (1-(9Z)-octadecenoyl,2-hexadecanoyl, 18:1(9Z)/16:0) [chloroplast] + 0.0039904 Monogalactosyldiacylglycerol (1-(9Z)-octadecenoyl,2-(7Z)-hexadecenoyl, 18:1(9Z)/16:1(7Z)) [chloroplast] + 0.0039904 Monogalactosyldiacylglycerol (1-(9Z)-octadecenoyl,2-(9Z)-hexadecenoyl, 18:1(9Z)/16:1(9Z)) [chloroplast] + 0.00587812 Monogalactosyldiacylglycerol (1-(9Z)-octadecenoyl,2-(7Z,10Z)-hexadecadienoyl, 18:1(9Z)/16:2(7Z,10Z)) [chloroplast] + 0.00587812 Monogalactosyldiacylglycerol (1-(9Z)-octadecenoyl,2-(7Z,10Z,13Z)-hexadecatrienoyl, 18:1(9Z)/16:3(7Z,10Z,13Z)) [chloroplast] + 0.00703598 Monogalactosyldiacylglycerol (1-(9Z,12Z)-octadecadienoyl,2-hexadecanoyl, 18:2(9Z,12Z)/16:0) [chloroplast] + 0.00668773 Monogalactosyldiacylglycerol (1-(9Z,12Z)-octadecadienoyl,2-(7Z)-hexadecenoyl, 18:2(9Z,12Z)/16:1(7Z)) [chloroplast] + 0.00668773 Monogalactosyldiacylglycerol (1-(9Z,12Z)-octadecadienoyl,2-(9Z)-hexadecenoyl, 18:2(9Z,12Z)/16:1(9Z)) [chloroplast] + 0.0133813 Monogalactosyldiacylglycerol (1-(9Z,12Z)-octadecadienoyl,2-(7Z,10Z)-hexadecadienoyl, 18:2(9Z,12Z)/16:2(7Z,10Z)) [chloroplast] + 0.00857546 Monogalactosyldiacylglycerol (1-(9Z,12Z)-octadecadienoyl,2-(4Z,7Z,10Z)-hexadecatrienoyl, 18:2(9Z,12Z)/16:3(4Z,7Z,10Z)) [chloroplast] + 0.00857546 Monogalactosyldiacylglycerol (1-(9Z,12Z)-octadecadienoyl,2-(7Z,10Z,13Z)-hexadecatrienoyl, 18:2(9Z,12Z)/16:3(7Z,10Z,13Z)) [chloroplast] + 0.00324254 Monogalactosyldiacylglycerol (1-(9Z,12Z)-octadecadienoyl,2-(4Z,7Z,10Z,13Z)-hexadecatetraenoyl, 18:2(9Z,12Z)/16:4(4Z,7Z,10Z,13Z)) [chloroplast] + 0.00378855 Monogalactosyldiacylglycerol (1-(9Z,12Z,15Z)-octadecatrienoyl,2-hexadecanoyl, 18:3(9Z,12Z,15Z)/16:0) [chloroplast] + 0.0101339 Monogalactosyldiacylglycerol (1-(9Z,12Z,15Z)-octadecatrienoyl,2-(7Z,10Z)-hexadecadienoyl, 18:3(9Z,12Z,15Z)/16:2(7Z,10Z)) [chloroplast] + 0.00532802 Monogalactosyldiacylglycerol (1-(9Z,12Z,15Z)-octadecatrienoyl,2-(4Z,7Z,10Z)-hexadecatrienoyl, 18:3(9Z,12Z,15Z)/16:3(4Z,7Z,10Z)) [chloroplast] + 0.00532802 Monogalactosyldiacylglycerol (1-(9Z,12Z,15Z)-octadecatrienoyl,2-(7Z,10Z,13Z)-hexadecatrienoyl, 18:3(9Z,12Z,15Z)/16:3(7Z,10Z,13Z)) [chloroplast] + 0.0284491 Monogalactosyldiacylglycerol (1-(9Z,12Z,15Z)-octadecatrienoyl,2-(4Z,7Z,10Z,13Z)-hexadecatetraenoyl, 18:3(9Z,12Z,15Z)/16:4(4Z,7Z,10Z,13Z)) [chloroplast] + 0.0005546 Neoxanthin [thylakoid] + 0.00191944 1-Phosphatidyl-D-myo-inositol (1-(11Z)-octadecenoyl,2-hexadecanoyl, 18:1(11Z)/16:0) [cytoplasm] + 0.000258387 1-Phosphatidyl-D-myo-inositol (1-(9Z)-octadecenoyl,2-hexadecanoyl, 18:1(9Z)/16:0) [cytoplasm] + 0.0114349 phosphatidylethanolamine (18:0/18:3(5Z,9Z,12Z)) [cytoplasm] + 0.000653357 phosphatidylethanolamine (18:0/18:4(5Z,9Z,12Z,15Z)) [cytoplasm] + 0.0119332 phosphatidylethanolamine (18:1(11Z)/18:3(5Z,9Z,12Z)) [cytoplasm] + 0.000127175 phosphatidylethanolamine (18:1(11Z)/18:4(5Z,9Z,12Z,15Z)) [cytoplasm] + 0.0119332 phosphatidylethanolamine (18:1(9Z)/18:3(5Z,9Z,12Z)) [cytoplasm] + 3.85379e-06 phosphatidylethanolamine (18:1(9Z)/18:4(5Z,9Z,12Z,15Z)) [cytoplasm] + 0.0184645 phosphatidylethanolamine (18:2(9Z,12Z)/18:3(5Z,9Z,12Z)) [cytoplasm] + 0.0141608 Phosphatidylglycerol (1-(11Z)-octadecenoyl,2-hexadecanoyl, 18:1(11Z)/16:0) [chloroplast] + 0.00718915 Phosphatidylglycerol (1-(11Z)-octadecenoyl,2-(3E)-hexadecenoyl, 18:1(11Z)/16:1(3E)) [chloroplast] + 0.0141608 Phosphatidylglycerol (1-(9Z)-octadecenoyl,2-hexadecanoyl, 18:1(9Z)/16:0) [chloroplast] + 0.00718915 Phosphatidylglycerol (1-(9Z)-octadecenoyl,2-(3E)-hexadecenoyl, 18:1(9Z)/16:1(3E)) [chloroplast] + 0.0101199 Phosphatidylglycerol (1-(9Z,12Z)-octadecadienoyl,2-hexadecanoyl, 18:2(9Z,12Z)/16:0) [chloroplast] + 0.00314817 Phosphatidylglycerol (1-(9Z,12Z)-octadecadienoyl,2-(3E)-hexadecenoyl, 18:2(9Z,12Z)/16:1(3E)) [chloroplast] + 0.0100804 Phosphatidylglycerol (1-(9Z,12Z,15Z)-octadecatrienoyl,2-hexadecanoyl, 18:3(9Z,12Z,15Z)/16:0) [chloroplast] + 0.00310869 Phosphatidylglycerol (1-(9Z,12Z,15Z)-octadecatrienoyl,2-(3E)-hexadecenoyl, 18:3(9Z,12Z,15Z)/16:1(3E)) [chloroplast] + 0.0459609 L-Phenylalanine [cytoplasm] + 0.0626124 L-Proline [cytoplasm] + 0.0727318 L-Serine [cytoplasm] + 0.00244536 Sulfoquinovosyldiacylglycerol (dihexadecanoyl, n-C16:0) [chloroplast] + 0.00838701 Sulfoquinovosyldiacylglycerol (1-(11Z)-octadecenoyl,2-hexadecanoyl, 18:1(11Z)/16:0) [chloroplast] + 0.00838701 Sulfoquinovosyldiacylglycerol (1-(9Z)-octadecenoyl,2-hexadecanoyl, 18:1(9Z)/16:0) [chloroplast] + 0.0042539 Sulfoquinovosyldiacylglycerol (1-(9Z,12Z)-octadecadienoyl,2-hexadecanoyl, 18:2(9Z,12Z)/16:0) [chloroplast] + 0.00453447 Sulfoquinovosyldiacylglycerol (1-(9Z,12Z,15Z)-octadecatrienoyl,2-hexadecanoyl, 18:3(9Z,12Z,15Z)/16:0) [chloroplast] + 0.146004 starch n=300 repeat units (80 repeat units amylose, 220 repeat units amylopectin, corresponds to maize starch) [chloroplast] + 0.0014294 Triacylglycerol (16:0/18:1(11Z)/16:0) [cytoplasm] + 0.00112675 Triacylglycerol (16:0/18:1(11Z)/18:0) [cytoplasm] + 0.00195085 Triacylglycerol (16:0/18:1(11Z)/18:1(11Z)) [cytoplasm] + 0.00195085 Triacylglycerol (16:0/18:1(11Z)/18:1(9Z)) [cytoplasm] + 0.00277011 Triacylglycerol (16:0/18:1(11Z)/18:3(5Z,9Z,12Z)) [cytoplasm] + 0.0012975 Triacylglycerol (16:0/18:1(11Z)/18:4(5Z,9Z,12Z,15Z)) [cytoplasm] + 0.0014294 Triacylglycerol (16:0/18:1(9Z)/16:0) [cytoplasm] + 0.00112675 Triacylglycerol (16:0/18:1(9Z)/18:0) [cytoplasm] + 0.00195085 Triacylglycerol (16:0/18:1(9Z)/18:1(11Z)) [cytoplasm] + 0.00195085 Triacylglycerol (16:0/18:1(9Z)/18:1(9Z)) [cytoplasm] + 0.00277011 Triacylglycerol (16:0/18:1(9Z)/18:3(5Z,9Z,12Z)) [cytoplasm] + 0.0012975 Triacylglycerol (16:0/18:1(9Z)/18:4(5Z,9Z,12Z,15Z)) [cytoplasm] + 0.00112675 Triacylglycerol (18:0/18:1(9Z)/16:0) [cytoplasm] + 0.000824098 Triacylglycerol (18:0/18:1(9Z)/18:0) [cytoplasm] + 0.0016482 Triacylglycerol (18:0/18:1(9Z)/18:1(11Z)) [cytoplasm] + 0.0016482 Triacylglycerol (18:0/18:1(9Z)/18:1(9Z)) [cytoplasm] + 0.00246745 Triacylglycerol (18:0/18:1(9Z)/18:3(5Z,9Z,12Z)) [cytoplasm] + 0.00125621 Triacylglycerol (18:0/18:1(9Z)/18:4(5Z,9Z,12Z,15Z)) [cytoplasm] + 0.00195085 Triacylglycerol (18:1(11Z)/18:1(11Z)/16:0) [cytoplasm] + 0.0016482 Triacylglycerol (18:1(11Z)/18:1(11Z)/18:0) [cytoplasm] + 0.00247229 Triacylglycerol (18:1(11Z)/18:1(11Z)/18:1(11Z)) [cytoplasm] + 0.00247229 Triacylglycerol (18:1(11Z)/18:1(11Z)/18:1(9Z)) [cytoplasm] + 0.00329155 Triacylglycerol (18:1(11Z)/18:1(11Z)/18:3(5Z,9Z,12Z)) [cytoplasm] + 0.0012591 Triacylglycerol (18:1(11Z)/18:1(11Z)/18:4(5Z,9Z,12Z,15Z)) [cytoplasm] + 0.00195085 Triacylglycerol (18:1(11Z)/18:1(9Z)/16:0) [cytoplasm] + 0.0016482 Triacylglycerol (18:1(11Z)/18:1(9Z)/18:0) [cytoplasm] + 0.00247229 Triacylglycerol (18:1(11Z)/18:1(9Z)/18:1(11Z)) [cytoplasm] + 0.00247229 Triacylglycerol (18:1(11Z)/18:1(9Z)/18:1(9Z)) [cytoplasm] + 0.00329155 Triacylglycerol (18:1(11Z)/18:1(9Z)/18:3(5Z,9Z,12Z)) [cytoplasm] + 0.0012591 Triacylglycerol (18:1(11Z)/18:1(9Z)/18:4(5Z,9Z,12Z,15Z)) [cytoplasm] + 0.00195085 Triacylglycerol (18:1(9Z)/18:1(11Z)/16:0) [cytoplasm] + 0.0016482 Triacylglycerol (18:1(9Z)/18:1(11Z)/18:0) [cytoplasm] + 0.00247229 Triacylglycerol (18:1(9Z)/18:1(11Z)/18:1(11Z)) [cytoplasm] + 0.00247229 Triacylglycerol (18:1(9Z)/18:1(11Z)/18:1(9Z)) [cytoplasm] + 0.00329155 Triacylglycerol (18:1(9Z)/18:1(11Z)/18:3(5Z,9Z,12Z)) [cytoplasm] + 0.0012591 Triacylglycerol (18:1(9Z)/18:1(11Z)/18:4(5Z,9Z,12Z,15Z)) [cytoplasm] + 0.00195085 Triacylglycerol (18:1(9Z)/18:1(9Z)/16:0) [cytoplasm] + 0.0016482 Triacylglycerol (18:1(9Z)/18:1(9Z)/18:0) [cytoplasm] + 0.00247229 Triacylglycerol (18:1(9Z)/18:1(9Z)/18:1(11Z)) [cytoplasm] + 0.00247229 Triacylglycerol (18:1(9Z)/18:1(9Z)/18:1(9Z)) [cytoplasm] + 0.00329155 Triacylglycerol (18:1(9Z)/18:1(9Z)/18:3(5Z,9Z,12Z)) [cytoplasm] + 0.0012591 Triacylglycerol (18:1(9Z)/18:1(9Z)/18:4(5Z,9Z,12Z,15Z)) [cytoplasm] + 0.0613687 L-Threonine [cytoplasm] + 0.0125363 L-Tryptophan [cytoplasm] + 0.00133899 tetradecanoate (n-C14:0) [chloroplast] + 0.0347727 L-Tyrosine [cytoplasm] + 0.0586156 UTP [cytoplasm] + 0.07764 L-Valine [cytoplasm] + 0.000352927 Violaxanthin [thylakoid] + 0.00133899 omega hydroxy tetradecanoate (n-C14:0) [chloroplast] + 0.000302509 Zeaxanthin [thylakoid] + 0.00686689 Phosphatidylcholine (18:2(9Z,12Z)/18:3(5Z,9Z,12Z)) [cytoplasm] + 0.00505587 Phosphatidylcholine (18:1(9Z)/18:2(9Z,12Z)) [cytoplasm] + 0.00448518 Phosphatidylcholine (18:1(9Z)/18:1(9Z)) [cytoplasm] + 0.00452594 Phosphatidylcholine (18:0/18:1(9Z)) [cytoplasm] + 0.00509663 Phosphatidylcholine (18:0/18:2(9Z,12Z)) [cytoplasm] + 0.00633696 Phosphatidylcholine (18:0/18:3(5Z,9Z,12Z)) [cytoplasm] + 0.00448518 Phosphatidylcholine (18:1(11Z)/18:1(9Z)) [cytoplasm] + 0.00505587 Phosphatidylcholine (18:1(11Z)/18:2(9Z,12Z)) [cytoplasm] + 0.0062962 Phosphatidylcholine (18:1(11Z)/18:3(5Z,9Z,12Z)) [cytoplasm] => 39.24 ADP [cytoplasm] + 39.24 H+ [cytoplasm] + 39.24 Phosphate [cytoplasm]